Reactions with no subsystem in Saccharomyces cerevisiae S288C (part 101 of 121)
Subsystem of modelSCE_PHO (edkerk/pcSecYeastSpecies), a genome-scale metabolic model of Saccharomyces cerevisiae S288C. It holds 21266 reactions and 874 genes.

18992. r_YOL136C_peptide_translation
   1594 H2O + 797 ATP + 797 GTP + 13 Ala-tRNA(Ala) + 14 Arg-tRNA(Arg) + 36 Asn-tRNA(Asn) + 26 Asp-tRNA(Asp) + 8 Cys-tRNA(Cys) + 12 Gln-tRNA(Gln) + 23 Glu-tRNA(Glu) + 14 Gly-tRNA(Gly) + 12 His-tRNA(His) + 29 Ile-tRNA(Ile) + 36 Leu-tRNA(Leu) + 22 Lys-tRNA(Lys) + 5 Met-tRNA(Met) + 32 Phe-tRNA(Phe) + 13 Pro-tRNA(Pro) + 48 Ser-tRNA(Ser) + 24 Thr-tRNA(Thr) + 15 Tyr-tRNA(Tyr) + 16 Val-tRNA(Val) => 1594 H+ + 1594 phosphate + 797 ADP + 797 GDP + 13 tRNA(Ala) + 14 tRNA(Arg) + 36 tRNA(Asn) + 26 tRNA(Asp) + 8 tRNA(Cys) + 12 tRNA(Gln) + 23 tRNA(Glu) + 14 tRNA(Gly) + 12 tRNA(His) + 29 tRNA(Ile) + 36 tRNA(Leu) + 22 tRNA(Lys) + 5 tRNA(Met) + 32 tRNA(Phe) + 13 tRNA(Pro) + 48 tRNA(Ser) + 24 tRNA(Thr) + 15 tRNA(Tyr) + 16 tRNA(Val) + YOL136C_peptide  (cytoplasm)

18993. r_YOL140W_peptide_translation
   1698 H2O + 849 ATP + 849 GTP + 36 Ala-tRNA(Ala) + 15 Arg-tRNA(Arg) + 20 Asn-tRNA(Asn) + 19 Asp-tRNA(Asp) + 6 Cys-tRNA(Cys) + 13 Gln-tRNA(Gln) + 33 Glu-tRNA(Glu) + 32 Gly-tRNA(Gly) + 12 His-tRNA(His) + 30 Ile-tRNA(Ile) + 37 Leu-tRNA(Leu) + 37 Lys-tRNA(Lys) + 7 Met-tRNA(Met) + 19 Phe-tRNA(Phe) + 15 Pro-tRNA(Pro) + 25 Ser-tRNA(Ser) + 26 Thr-tRNA(Thr) + 2 Trp-tRNA(Trp) + 12 Tyr-tRNA(Tyr) + 28 Val-tRNA(Val) => 1698 H+ + 1698 phosphate + 849 ADP + 849 GDP + 36 tRNA(Ala) + 15 tRNA(Arg) + 20 tRNA(Asn) + 19 tRNA(Asp) + 6 tRNA(Cys) + 13 tRNA(Gln) + 33 tRNA(Glu) + 32 tRNA(Gly) + 12 tRNA(His) + 30 tRNA(Ile) + 37 tRNA(Leu) + 37 tRNA(Lys) + 7 tRNA(Met) + 19 tRNA(Phe) + 15 tRNA(Pro) + 25 tRNA(Ser) + 26 tRNA(Thr) + 2 tRNA(Trp) + 12 tRNA(Tyr) + 28 tRNA(Val) + YOL140W_peptide  (cytoplasm)

18994. r_YOL143C_peptide_translation
   682 H2O + 341 ATP + 341 GTP + 16 Ala-tRNA(Ala) + 7 Arg-tRNA(Arg) + 6 Asn-tRNA(Asn) + 9 Asp-tRNA(Asp) + Cys-tRNA(Cys) + 4 Gln-tRNA(Gln) + 12 Glu-tRNA(Glu) + 16 Gly-tRNA(Gly) + 6 His-tRNA(His) + 15 Ile-tRNA(Ile) + 12 Leu-tRNA(Leu) + 11 Lys-tRNA(Lys) + 9 Met-tRNA(Met) + 5 Phe-tRNA(Phe) + 6 Pro-tRNA(Pro) + 7 Ser-tRNA(Ser) + 7 Thr-tRNA(Thr) + 3 Trp-tRNA(Trp) + 3 Tyr-tRNA(Tyr) + 15 Val-tRNA(Val) => 682 H+ + 682 phosphate + 341 ADP + 341 GDP + 16 tRNA(Ala) + 7 tRNA(Arg) + 6 tRNA(Asn) + 9 tRNA(Asp) + tRNA(Cys) + 4 tRNA(Gln) + 12 tRNA(Glu) + 16 tRNA(Gly) + 6 tRNA(His) + 15 tRNA(Ile) + 12 tRNA(Leu) + 11 tRNA(Lys) + 9 tRNA(Met) + 5 tRNA(Phe) + 6 tRNA(Pro) + 7 tRNA(Ser) + 7 tRNA(Thr) + 3 tRNA(Trp) + 3 tRNA(Tyr) + 15 tRNA(Val) + YOL143C_peptide  (cytoplasm)

18995. r_YOL151W_peptide_translation
   1374 H2O + 687 ATP + 687 GTP + 26 Ala-tRNA(Ala) + 10 Arg-tRNA(Arg) + 18 Asn-tRNA(Asn) + 25 Asp-tRNA(Asp) + 4 Cys-tRNA(Cys) + 9 Gln-tRNA(Gln) + 24 Glu-tRNA(Glu) + 19 Gly-tRNA(Gly) + 9 His-tRNA(His) + 19 Ile-tRNA(Ile) + 29 Leu-tRNA(Leu) + 32 Lys-tRNA(Lys) + 7 Met-tRNA(Met) + 22 Phe-tRNA(Phe) + 13 Pro-tRNA(Pro) + 25 Ser-tRNA(Ser) + 15 Thr-tRNA(Thr) + 3 Trp-tRNA(Trp) + 6 Tyr-tRNA(Tyr) + 28 Val-tRNA(Val) => 1374 H+ + 1374 phosphate + 687 ADP + 687 GDP + 26 tRNA(Ala) + 10 tRNA(Arg) + 18 tRNA(Asn) + 25 tRNA(Asp) + 4 tRNA(Cys) + 9 tRNA(Gln) + 24 tRNA(Glu) + 19 tRNA(Gly) + 9 tRNA(His) + 19 tRNA(Ile) + 29 tRNA(Leu) + 32 tRNA(Lys) + 7 tRNA(Met) + 22 tRNA(Phe) + 13 tRNA(Pro) + 25 tRNA(Ser) + 15 tRNA(Thr) + 3 tRNA(Trp) + 6 tRNA(Tyr) + 28 tRNA(Val) + YOL151W_peptide  (cytoplasm)

18996. r_YOL152W_peptide_translation
   2486 H2O + 1243 ATP + 1243 GTP + 29 Ala-tRNA(Ala) + 30 Arg-tRNA(Arg) + 23 Asn-tRNA(Asn) + 25 Asp-tRNA(Asp) + 13 Cys-tRNA(Cys) + 18 Gln-tRNA(Gln) + 27 Glu-tRNA(Glu) + 38 Gly-tRNA(Gly) + 16 His-tRNA(His) + 56 Ile-tRNA(Ile) + 59 Leu-tRNA(Leu) + 33 Lys-tRNA(Lys) + 14 Met-tRNA(Met) + 40 Phe-tRNA(Phe) + 29 Pro-tRNA(Pro) + 54 Ser-tRNA(Ser) + 28 Thr-tRNA(Thr) + 11 Trp-tRNA(Trp) + 34 Tyr-tRNA(Tyr) + 44 Val-tRNA(Val) => 2486 H+ + 2486 phosphate + 1243 ADP + 1243 GDP + 29 tRNA(Ala) + 30 tRNA(Arg) + 23 tRNA(Asn) + 25 tRNA(Asp) + 13 tRNA(Cys) + 18 tRNA(Gln) + 27 tRNA(Glu) + 38 tRNA(Gly) + 16 tRNA(His) + 56 tRNA(Ile) + 59 tRNA(Leu) + 33 tRNA(Lys) + 14 tRNA(Met) + 40 tRNA(Phe) + 29 tRNA(Pro) + 54 tRNA(Ser) + 28 tRNA(Thr) + 11 tRNA(Trp) + 34 tRNA(Tyr) + 44 tRNA(Val) + YOL152W_peptide  (cytoplasm)

18997. r_YOL156W_peptide_translation
   2274 H2O + 1137 ATP + 1137 GTP + 38 Ala-tRNA(Ala) + 20 Arg-tRNA(Arg) + 24 Asn-tRNA(Asn) + 19 Asp-tRNA(Asp) + 10 Cys-tRNA(Cys) + 15 Gln-tRNA(Gln) + 19 Glu-tRNA(Glu) + 54 Gly-tRNA(Gly) + 5 His-tRNA(His) + 46 Ile-tRNA(Ile) + 45 Leu-tRNA(Leu) + 25 Lys-tRNA(Lys) + 19 Met-tRNA(Met) + 42 Phe-tRNA(Phe) + 18 Pro-tRNA(Pro) + 47 Ser-tRNA(Ser) + 40 Thr-tRNA(Thr) + 13 Trp-tRNA(Trp) + 25 Tyr-tRNA(Tyr) + 44 Val-tRNA(Val) => 2274 H+ + 2274 phosphate + 1137 ADP + 1137 GDP + 38 tRNA(Ala) + 20 tRNA(Arg) + 24 tRNA(Asn) + 19 tRNA(Asp) + 10 tRNA(Cys) + 15 tRNA(Gln) + 19 tRNA(Glu) + 54 tRNA(Gly) + 5 tRNA(His) + 46 tRNA(Ile) + 45 tRNA(Leu) + 25 tRNA(Lys) + 19 tRNA(Met) + 42 tRNA(Phe) + 18 tRNA(Pro) + 47 tRNA(Ser) + 40 tRNA(Thr) + 13 tRNA(Trp) + 25 tRNA(Tyr) + 44 tRNA(Val) + YOL156W_peptide  (cytoplasm)

18998. r_YOL157C_peptide_translation
   2362 H2O + 1181 ATP + 1181 GTP + 30 Ala-tRNA(Ala) + 29 Arg-tRNA(Arg) + 36 Asn-tRNA(Asn) + 42 Asp-tRNA(Asp) + 5 Cys-tRNA(Cys) + 12 Gln-tRNA(Gln) + 50 Glu-tRNA(Glu) + 33 Gly-tRNA(Gly) + 14 His-tRNA(His) + 34 Ile-tRNA(Ile) + 37 Leu-tRNA(Leu) + 44 Lys-tRNA(Lys) + 11 Met-tRNA(Met) + 36 Phe-tRNA(Phe) + 31 Pro-tRNA(Pro) + 50 Ser-tRNA(Ser) + 28 Thr-tRNA(Thr) + 20 Trp-tRNA(Trp) + 27 Tyr-tRNA(Tyr) + 21 Val-tRNA(Val) => 2362 H+ + 2362 phosphate + 1181 ADP + 1181 GDP + 30 tRNA(Ala) + 29 tRNA(Arg) + 36 tRNA(Asn) + 42 tRNA(Asp) + 5 tRNA(Cys) + 12 tRNA(Gln) + 50 tRNA(Glu) + 33 tRNA(Gly) + 14 tRNA(His) + 34 tRNA(Ile) + 37 tRNA(Leu) + 44 tRNA(Lys) + 11 tRNA(Met) + 36 tRNA(Phe) + 31 tRNA(Pro) + 50 tRNA(Ser) + 28 tRNA(Thr) + 20 tRNA(Trp) + 27 tRNA(Tyr) + 21 tRNA(Val) + YOL157C_peptide  (cytoplasm)

18999. r_YOL165C_peptide_translation
   578 H2O + 289 ATP + 289 GTP + 14 Ala-tRNA(Ala) + 6 Arg-tRNA(Arg) + 9 Asn-tRNA(Asn) + 6 Asp-tRNA(Asp) + Cys-tRNA(Cys) + 3 Gln-tRNA(Gln) + 13 Glu-tRNA(Glu) + 11 Gly-tRNA(Gly) + 2 His-tRNA(His) + 11 Ile-tRNA(Ile) + 8 Leu-tRNA(Leu) + 12 Lys-tRNA(Lys) + 5 Met-tRNA(Met) + 7 Phe-tRNA(Phe) + 5 Pro-tRNA(Pro) + 9 Ser-tRNA(Ser) + 7 Thr-tRNA(Thr) + Trp-tRNA(Trp) + 3 Tyr-tRNA(Tyr) + 11 Val-tRNA(Val) => 578 H+ + 578 phosphate + 289 ADP + 289 GDP + 14 tRNA(Ala) + 6 tRNA(Arg) + 9 tRNA(Asn) + 6 tRNA(Asp) + tRNA(Cys) + 3 tRNA(Gln) + 13 tRNA(Glu) + 11 tRNA(Gly) + 2 tRNA(His) + 11 tRNA(Ile) + 8 tRNA(Leu) + 12 tRNA(Lys) + 5 tRNA(Met) + 7 tRNA(Phe) + 5 tRNA(Pro) + 9 tRNA(Ser) + 7 tRNA(Thr) + tRNA(Trp) + 3 tRNA(Tyr) + 11 tRNA(Val) + YOL165C_peptide  (cytoplasm)

19000. r_YOR002W_peptide_translation
   2182 H2O + 1091 ATP + 1091 GTP + 35 Ala-tRNA(Ala) + 17 Arg-tRNA(Arg) + 20 Asn-tRNA(Asn) + 15 Asp-tRNA(Asp) + 9 Cys-tRNA(Cys) + 16 Gln-tRNA(Gln) + 11 Glu-tRNA(Glu) + 28 Gly-tRNA(Gly) + 12 His-tRNA(His) + 45 Ile-tRNA(Ile) + 73 Leu-tRNA(Leu) + 24 Lys-tRNA(Lys) + 14 Met-tRNA(Met) + 49 Phe-tRNA(Phe) + 34 Pro-tRNA(Pro) + 44 Ser-tRNA(Ser) + 22 Thr-tRNA(Thr) + 16 Trp-tRNA(Trp) + 35 Tyr-tRNA(Tyr) + 26 Val-tRNA(Val) => 2182 H+ + 2182 phosphate + 1091 ADP + 1091 GDP + 35 tRNA(Ala) + 17 tRNA(Arg) + 20 tRNA(Asn) + 15 tRNA(Asp) + 9 tRNA(Cys) + 16 tRNA(Gln) + 11 tRNA(Glu) + 28 tRNA(Gly) + 12 tRNA(His) + 45 tRNA(Ile) + 73 tRNA(Leu) + 24 tRNA(Lys) + 14 tRNA(Met) + 49 tRNA(Phe) + 34 tRNA(Pro) + 44 tRNA(Ser) + 22 tRNA(Thr) + 16 tRNA(Trp) + 35 tRNA(Tyr) + 26 tRNA(Val) + YOR002W_peptide  (cytoplasm)

19001. r_YOR011W_peptide_translation
   5582 H2O + 2791 ATP + 2791 GTP + 89 Ala-tRNA(Ala) + 43 Arg-tRNA(Arg) + 70 Asn-tRNA(Asn) + 70 Asp-tRNA(Asp) + 26 Cys-tRNA(Cys) + 53 Gln-tRNA(Gln) + 59 Glu-tRNA(Glu) + 77 Gly-tRNA(Gly) + 26 His-tRNA(His) + 94 Ile-tRNA(Ile) + 145 Leu-tRNA(Leu) + 83 Lys-tRNA(Lys) + 28 Met-tRNA(Met) + 103 Phe-tRNA(Phe) + 48 Pro-tRNA(Pro) + 125 Ser-tRNA(Ser) + 86 Thr-tRNA(Thr) + 21 Trp-tRNA(Trp) + 67 Tyr-tRNA(Tyr) + 82 Val-tRNA(Val) => 5582 H+ + 5582 phosphate + 2791 ADP + 2791 GDP + 89 tRNA(Ala) + 43 tRNA(Arg) + 70 tRNA(Asn) + 70 tRNA(Asp) + 26 tRNA(Cys) + 53 tRNA(Gln) + 59 tRNA(Glu) + 77 tRNA(Gly) + 26 tRNA(His) + 94 tRNA(Ile) + 145 tRNA(Leu) + 83 tRNA(Lys) + 28 tRNA(Met) + 103 tRNA(Phe) + 48 tRNA(Pro) + 125 tRNA(Ser) + 86 tRNA(Thr) + 21 tRNA(Trp) + 67 tRNA(Tyr) + 82 tRNA(Val) + YOR011W_peptide  (cytoplasm)

19002. r_YOR025W_peptide_translation
   1794 H2O + 897 ATP + 897 GTP + 15 Ala-tRNA(Ala) + 29 Arg-tRNA(Arg) + 22 Asn-tRNA(Asn) + 31 Asp-tRNA(Asp) + 12 Cys-tRNA(Cys) + 19 Gln-tRNA(Gln) + 21 Glu-tRNA(Glu) + 27 Gly-tRNA(Gly) + 9 His-tRNA(His) + 36 Ile-tRNA(Ile) + 49 Leu-tRNA(Leu) + 39 Lys-tRNA(Lys) + 7 Met-tRNA(Met) + 15 Phe-tRNA(Phe) + 20 Pro-tRNA(Pro) + 43 Ser-tRNA(Ser) + 26 Thr-tRNA(Thr) + 6 Trp-tRNA(Trp) + 7 Tyr-tRNA(Tyr) + 15 Val-tRNA(Val) => 1794 H+ + 1794 phosphate + 897 ADP + 897 GDP + 15 tRNA(Ala) + 29 tRNA(Arg) + 22 tRNA(Asn) + 31 tRNA(Asp) + 12 tRNA(Cys) + 19 tRNA(Gln) + 21 tRNA(Glu) + 27 tRNA(Gly) + 9 tRNA(His) + 36 tRNA(Ile) + 49 tRNA(Leu) + 39 tRNA(Lys) + 7 tRNA(Met) + 15 tRNA(Phe) + 20 tRNA(Pro) + 43 tRNA(Ser) + 26 tRNA(Thr) + 6 tRNA(Trp) + 7 tRNA(Tyr) + 15 tRNA(Val) + YOR025W_peptide  (cytoplasm)

19003. r_YOR040W_peptide_translation
   1146 H2O + 573 ATP + 573 GTP + 13 Ala-tRNA(Ala) + 16 Arg-tRNA(Arg) + 16 Asn-tRNA(Asn) + 17 Asp-tRNA(Asp) + 8 Cys-tRNA(Cys) + 10 Gln-tRNA(Gln) + 17 Glu-tRNA(Glu) + 23 Gly-tRNA(Gly) + 10 His-tRNA(His) + 19 Ile-tRNA(Ile) + 25 Leu-tRNA(Leu) + 18 Lys-tRNA(Lys) + 10 Met-tRNA(Met) + 9 Phe-tRNA(Phe) + 10 Pro-tRNA(Pro) + 17 Ser-tRNA(Ser) + 18 Thr-tRNA(Thr) + 3 Trp-tRNA(Trp) + 13 Tyr-tRNA(Tyr) + 14 Val-tRNA(Val) => 1146 H+ + 1146 phosphate + 573 ADP + 573 GDP + 13 tRNA(Ala) + 16 tRNA(Arg) + 16 tRNA(Asn) + 17 tRNA(Asp) + 8 tRNA(Cys) + 10 tRNA(Gln) + 17 tRNA(Glu) + 23 tRNA(Gly) + 10 tRNA(His) + 19 tRNA(Ile) + 25 tRNA(Leu) + 18 tRNA(Lys) + 10 tRNA(Met) + 9 tRNA(Phe) + 10 tRNA(Pro) + 17 tRNA(Ser) + 18 tRNA(Thr) + 3 tRNA(Trp) + 13 tRNA(Tyr) + 14 tRNA(Val) + YOR040W_peptide  (cytoplasm)

19004. r_YOR054C_peptide_translation
   2702 H2O + 1351 ATP + 1351 GTP + 35 Ala-tRNA(Ala) + 24 Arg-tRNA(Arg) + 48 Asn-tRNA(Asn) + 85 Asp-tRNA(Asp) + 2 Cys-tRNA(Cys) + 20 Gln-tRNA(Gln) + 42 Glu-tRNA(Glu) + 42 Gly-tRNA(Gly) + 11 His-tRNA(His) + 34 Ile-tRNA(Ile) + 40 Leu-tRNA(Leu) + 49 Lys-tRNA(Lys) + 18 Met-tRNA(Met) + 19 Phe-tRNA(Phe) + 35 Pro-tRNA(Pro) + 77 Ser-tRNA(Ser) + 47 Thr-tRNA(Thr) + 6 Trp-tRNA(Trp) + 5 Tyr-tRNA(Tyr) + 36 Val-tRNA(Val) => 2702 H+ + 2702 phosphate + 1351 ADP + 1351 GDP + 35 tRNA(Ala) + 24 tRNA(Arg) + 48 tRNA(Asn) + 85 tRNA(Asp) + 2 tRNA(Cys) + 20 tRNA(Gln) + 42 tRNA(Glu) + 42 tRNA(Gly) + 11 tRNA(His) + 34 tRNA(Ile) + 40 tRNA(Leu) + 49 tRNA(Lys) + 18 tRNA(Met) + 19 tRNA(Phe) + 35 tRNA(Pro) + 77 tRNA(Ser) + 47 tRNA(Thr) + 6 tRNA(Trp) + 5 tRNA(Tyr) + 36 tRNA(Val) + YOR054C_peptide  (cytoplasm)

19005. r_YOR065W_peptide_translation
   1242 H2O + 621 ATP + 621 GTP + 36 Ala-tRNA(Ala) + 16 Arg-tRNA(Arg) + 11 Asn-tRNA(Asn) + 15 Asp-tRNA(Asp) + 4 Cys-tRNA(Cys) + 7 Gln-tRNA(Gln) + 18 Glu-tRNA(Glu) + 22 Gly-tRNA(Gly) + 8 His-tRNA(His) + 10 Ile-tRNA(Ile) + 25 Leu-tRNA(Leu) + 19 Lys-tRNA(Lys) + 7 Met-tRNA(Met) + 12 Phe-tRNA(Phe) + 22 Pro-tRNA(Pro) + 22 Ser-tRNA(Ser) + 20 Thr-tRNA(Thr) + 6 Trp-tRNA(Trp) + 14 Tyr-tRNA(Tyr) + 16 Val-tRNA(Val) => 1242 H+ + 1242 phosphate + 621 ADP + 621 GDP + 36 tRNA(Ala) + 16 tRNA(Arg) + 11 tRNA(Asn) + 15 tRNA(Asp) + 4 tRNA(Cys) + 7 tRNA(Gln) + 18 tRNA(Glu) + 22 tRNA(Gly) + 8 tRNA(His) + 10 tRNA(Ile) + 25 tRNA(Leu) + 19 tRNA(Lys) + 7 tRNA(Met) + 12 tRNA(Phe) + 22 tRNA(Pro) + 22 tRNA(Ser) + 20 tRNA(Thr) + 6 tRNA(Trp) + 14 tRNA(Tyr) + 16 tRNA(Val) + YOR065W_peptide  (cytoplasm)

19006. r_YOR067C_peptide_translation
   2314 H2O + 1157 ATP + 1157 GTP + 32 Ala-tRNA(Ala) + 21 Arg-tRNA(Arg) + 19 Asn-tRNA(Asn) + 19 Asp-tRNA(Asp) + 8 Cys-tRNA(Cys) + 17 Gln-tRNA(Gln) + 16 Glu-tRNA(Glu) + 21 Gly-tRNA(Gly) + 10 His-tRNA(His) + 48 Ile-tRNA(Ile) + 81 Leu-tRNA(Leu) + 38 Lys-tRNA(Lys) + 9 Met-tRNA(Met) + 60 Phe-tRNA(Phe) + 26 Pro-tRNA(Pro) + 37 Ser-tRNA(Ser) + 31 Thr-tRNA(Thr) + 15 Trp-tRNA(Trp) + 29 Tyr-tRNA(Tyr) + 41 Val-tRNA(Val) => 2314 H+ + 2314 phosphate + 1157 ADP + 1157 GDP + 32 tRNA(Ala) + 21 tRNA(Arg) + 19 tRNA(Asn) + 19 tRNA(Asp) + 8 tRNA(Cys) + 17 tRNA(Gln) + 16 tRNA(Glu) + 21 tRNA(Gly) + 10 tRNA(His) + 48 tRNA(Ile) + 81 tRNA(Leu) + 38 tRNA(Lys) + 9 tRNA(Met) + 60 tRNA(Phe) + 26 tRNA(Pro) + 37 tRNA(Ser) + 31 tRNA(Thr) + 15 tRNA(Trp) + 29 tRNA(Tyr) + 41 tRNA(Val) + YOR067C_peptide  (cytoplasm)

19007. r_YOR071C_peptide_translation
   2398 H2O + 1199 ATP + 1199 GTP + 41 Ala-tRNA(Ala) + 15 Arg-tRNA(Arg) + 29 Asn-tRNA(Asn) + 19 Asp-tRNA(Asp) + 15 Cys-tRNA(Cys) + 11 Gln-tRNA(Gln) + 19 Glu-tRNA(Glu) + 45 Gly-tRNA(Gly) + 11 His-tRNA(His) + 46 Ile-tRNA(Ile) + 45 Leu-tRNA(Leu) + 25 Lys-tRNA(Lys) + 22 Met-tRNA(Met) + 46 Phe-tRNA(Phe) + 21 Pro-tRNA(Pro) + 61 Ser-tRNA(Ser) + 40 Thr-tRNA(Thr) + 20 Trp-tRNA(Trp) + 32 Tyr-tRNA(Tyr) + 36 Val-tRNA(Val) => 2398 H+ + 2398 phosphate + 1199 ADP + 1199 GDP + 41 tRNA(Ala) + 15 tRNA(Arg) + 29 tRNA(Asn) + 19 tRNA(Asp) + 15 tRNA(Cys) + 11 tRNA(Gln) + 19 tRNA(Glu) + 45 tRNA(Gly) + 11 tRNA(His) + 46 tRNA(Ile) + 45 tRNA(Leu) + 25 tRNA(Lys) + 22 tRNA(Met) + 46 tRNA(Phe) + 21 tRNA(Pro) + 61 tRNA(Ser) + 40 tRNA(Thr) + 20 tRNA(Trp) + 32 tRNA(Tyr) + 36 tRNA(Val) + YOR071C_peptide  (cytoplasm)

19008. r_YOR074C_peptide_translation
   1222 H2O + 611 ATP + 611 GTP + 12 Ala-tRNA(Ala) + 18 Arg-tRNA(Arg) + 8 Asn-tRNA(Asn) + 30 Asp-tRNA(Asp) + 5 Cys-tRNA(Cys) + 11 Gln-tRNA(Gln) + 15 Glu-tRNA(Glu) + 23 Gly-tRNA(Gly) + 7 His-tRNA(His) + 19 Ile-tRNA(Ile) + 29 Leu-tRNA(Leu) + 26 Lys-tRNA(Lys) + 11 Met-tRNA(Met) + 18 Phe-tRNA(Phe) + 18 Pro-tRNA(Pro) + 12 Ser-tRNA(Ser) + 16 Thr-tRNA(Thr) + 4 Trp-tRNA(Trp) + 11 Tyr-tRNA(Tyr) + 12 Val-tRNA(Val) => 1222 H+ + 1222 phosphate + 611 ADP + 611 GDP + 12 tRNA(Ala) + 18 tRNA(Arg) + 8 tRNA(Asn) + 30 tRNA(Asp) + 5 tRNA(Cys) + 11 tRNA(Gln) + 15 tRNA(Glu) + 23 tRNA(Gly) + 7 tRNA(His) + 19 tRNA(Ile) + 29 tRNA(Leu) + 26 tRNA(Lys) + 11 tRNA(Met) + 18 tRNA(Phe) + 18 tRNA(Pro) + 12 tRNA(Ser) + 16 tRNA(Thr) + 4 tRNA(Trp) + 11 tRNA(Tyr) + 12 tRNA(Val) + YOR074C_peptide  (cytoplasm)

19009. r_YOR081C_peptide_translation
   3002 H2O + 1501 ATP + 1501 GTP + 34 Ala-tRNA(Ala) + 29 Arg-tRNA(Arg) + 57 Asn-tRNA(Asn) + 33 Asp-tRNA(Asp) + 7 Cys-tRNA(Cys) + 34 Gln-tRNA(Gln) + 30 Glu-tRNA(Glu) + 30 Gly-tRNA(Gly) + 21 His-tRNA(His) + 51 Ile-tRNA(Ile) + 85 Leu-tRNA(Leu) + 48 Lys-tRNA(Lys) + 23 Met-tRNA(Met) + 42 Phe-tRNA(Phe) + 39 Pro-tRNA(Pro) + 86 Ser-tRNA(Ser) + 48 Thr-tRNA(Thr) + 8 Trp-tRNA(Trp) + 19 Tyr-tRNA(Tyr) + 26 Val-tRNA(Val) => 3002 H+ + 3002 phosphate + 1501 ADP + 1501 GDP + 34 tRNA(Ala) + 29 tRNA(Arg) + 57 tRNA(Asn) + 33 tRNA(Asp) + 7 tRNA(Cys) + 34 tRNA(Gln) + 30 tRNA(Glu) + 30 tRNA(Gly) + 21 tRNA(His) + 51 tRNA(Ile) + 85 tRNA(Leu) + 48 tRNA(Lys) + 23 tRNA(Met) + 42 tRNA(Phe) + 39 tRNA(Pro) + 86 tRNA(Ser) + 48 tRNA(Thr) + 8 tRNA(Trp) + 19 tRNA(Tyr) + 26 tRNA(Val) + YOR081C_peptide  (cytoplasm)

19010. r_YOR095C_peptide_translation
   1038 H2O + 519 ATP + 519 GTP + 21 Ala-tRNA(Ala) + 11 Arg-tRNA(Arg) + 12 Asn-tRNA(Asn) + 20 Asp-tRNA(Asp) + 2 Cys-tRNA(Cys) + 9 Gln-tRNA(Gln) + 17 Glu-tRNA(Glu) + 22 Gly-tRNA(Gly) + 5 His-tRNA(His) + 21 Ile-tRNA(Ile) + 21 Leu-tRNA(Leu) + 21 Lys-tRNA(Lys) + 2 Met-tRNA(Met) + 11 Phe-tRNA(Phe) + 10 Pro-tRNA(Pro) + 17 Ser-tRNA(Ser) + 7 Thr-tRNA(Thr) + Trp-tRNA(Trp) + 7 Tyr-tRNA(Tyr) + 22 Val-tRNA(Val) => 1038 H+ + 1038 phosphate + 519 ADP + 519 GDP + 21 tRNA(Ala) + 11 tRNA(Arg) + 12 tRNA(Asn) + 20 tRNA(Asp) + 2 tRNA(Cys) + 9 tRNA(Gln) + 17 tRNA(Glu) + 22 tRNA(Gly) + 5 tRNA(His) + 21 tRNA(Ile) + 21 tRNA(Leu) + 21 tRNA(Lys) + 2 tRNA(Met) + 11 tRNA(Phe) + 10 tRNA(Pro) + 17 tRNA(Ser) + 7 tRNA(Thr) + tRNA(Trp) + 7 tRNA(Tyr) + 22 tRNA(Val) + YOR095C_peptide  (cytoplasm)

19011. r_YOR099W_peptide_translation
   1578 H2O + 789 ATP + 789 GTP + 24 Ala-tRNA(Ala) + 17 Arg-tRNA(Arg) + 14 Asn-tRNA(Asn) + 28 Asp-tRNA(Asp) + 7 Cys-tRNA(Cys) + 5 Gln-tRNA(Gln) + 25 Glu-tRNA(Glu) + 20 Gly-tRNA(Gly) + 15 His-tRNA(His) + 22 Ile-tRNA(Ile) + 25 Leu-tRNA(Leu) + 30 Lys-tRNA(Lys) + 9 Met-tRNA(Met) + 28 Phe-tRNA(Phe) + 19 Pro-tRNA(Pro) + 31 Ser-tRNA(Ser) + 17 Thr-tRNA(Thr) + 11 Trp-tRNA(Trp) + 27 Tyr-tRNA(Tyr) + 20 Val-tRNA(Val) => 1578 H+ + 1578 phosphate + 789 ADP + 789 GDP + 24 tRNA(Ala) + 17 tRNA(Arg) + 14 tRNA(Asn) + 28 tRNA(Asp) + 7 tRNA(Cys) + 5 tRNA(Gln) + 25 tRNA(Glu) + 20 tRNA(Gly) + 15 tRNA(His) + 22 tRNA(Ile) + 25 tRNA(Leu) + 30 tRNA(Lys) + 9 tRNA(Met) + 28 tRNA(Phe) + 19 tRNA(Pro) + 31 tRNA(Ser) + 17 tRNA(Thr) + 11 tRNA(Trp) + 27 tRNA(Tyr) + 20 tRNA(Val) + YOR099W_peptide  (cytoplasm)

19012. r_YOR100C_peptide_translation
   1314 H2O + 657 ATP + 657 GTP + 28 Ala-tRNA(Ala) + 10 Arg-tRNA(Arg) + 15 Asn-tRNA(Asn) + 7 Asp-tRNA(Asp) + 3 Cys-tRNA(Cys) + 12 Gln-tRNA(Gln) + 12 Glu-tRNA(Glu) + 34 Gly-tRNA(Gly) + 3 His-tRNA(His) + 21 Ile-tRNA(Ile) + 28 Leu-tRNA(Leu) + 26 Lys-tRNA(Lys) + 8 Met-tRNA(Met) + 18 Phe-tRNA(Phe) + 16 Pro-tRNA(Pro) + 31 Ser-tRNA(Ser) + 24 Thr-tRNA(Thr) + 2 Trp-tRNA(Trp) + 7 Tyr-tRNA(Tyr) + 23 Val-tRNA(Val) => 1314 H+ + 1314 phosphate + 657 ADP + 657 GDP + 28 tRNA(Ala) + 10 tRNA(Arg) + 15 tRNA(Asn) + 7 tRNA(Asp) + 3 tRNA(Cys) + 12 tRNA(Gln) + 12 tRNA(Glu) + 34 tRNA(Gly) + 3 tRNA(His) + 21 tRNA(Ile) + 28 tRNA(Leu) + 26 tRNA(Lys) + 8 tRNA(Met) + 18 tRNA(Phe) + 16 tRNA(Pro) + 31 tRNA(Ser) + 24 tRNA(Thr) + 2 tRNA(Trp) + 7 tRNA(Tyr) + 23 tRNA(Val) + YOR100C_peptide  (cytoplasm)

19013. r_YOR108W_peptide_translation
   2422 H2O + 1211 ATP + 1211 GTP + 49 Ala-tRNA(Ala) + 30 Arg-tRNA(Arg) + 36 Asn-tRNA(Asn) + 32 Asp-tRNA(Asp) + 8 Cys-tRNA(Cys) + 20 Gln-tRNA(Gln) + 42 Glu-tRNA(Glu) + 35 Gly-tRNA(Gly) + 14 His-tRNA(His) + 39 Ile-tRNA(Ile) + 43 Leu-tRNA(Leu) + 39 Lys-tRNA(Lys) + 13 Met-tRNA(Met) + 22 Phe-tRNA(Phe) + 30 Pro-tRNA(Pro) + 47 Ser-tRNA(Ser) + 33 Thr-tRNA(Thr) + 7 Trp-tRNA(Trp) + 19 Tyr-tRNA(Tyr) + 47 Val-tRNA(Val) => 2422 H+ + 2422 phosphate + 1211 ADP + 1211 GDP + 49 tRNA(Ala) + 30 tRNA(Arg) + 36 tRNA(Asn) + 32 tRNA(Asp) + 8 tRNA(Cys) + 20 tRNA(Gln) + 42 tRNA(Glu) + 35 tRNA(Gly) + 14 tRNA(His) + 39 tRNA(Ile) + 43 tRNA(Leu) + 39 tRNA(Lys) + 13 tRNA(Met) + 22 tRNA(Phe) + 30 tRNA(Pro) + 47 tRNA(Ser) + 33 tRNA(Thr) + 7 tRNA(Trp) + 19 tRNA(Tyr) + 47 tRNA(Val) + YOR108W_peptide  (cytoplasm)

19014. r_YOR109W_peptide_translation
   4434 H2O + 2217 ATP + 2217 GTP + 60 Ala-tRNA(Ala) + 47 Arg-tRNA(Arg) + 53 Asn-tRNA(Asn) + 66 Asp-tRNA(Asp) + 9 Cys-tRNA(Cys) + 44 Gln-tRNA(Gln) + 67 Glu-tRNA(Glu) + 55 Gly-tRNA(Gly) + 21 His-tRNA(His) + 65 Ile-tRNA(Ile) + 106 Leu-tRNA(Leu) + 83 Lys-tRNA(Lys) + 18 Met-tRNA(Met) + 56 Phe-tRNA(Phe) + 57 Pro-tRNA(Pro) + 121 Ser-tRNA(Ser) + 70 Thr-tRNA(Thr) + 10 Trp-tRNA(Trp) + 42 Tyr-tRNA(Tyr) + 58 Val-tRNA(Val) => 4434 H+ + 4434 phosphate + 2217 ADP + 2217 GDP + 60 tRNA(Ala) + 47 tRNA(Arg) + 53 tRNA(Asn) + 66 tRNA(Asp) + 9 tRNA(Cys) + 44 tRNA(Gln) + 67 tRNA(Glu) + 55 tRNA(Gly) + 21 tRNA(His) + 65 tRNA(Ile) + 106 tRNA(Leu) + 83 tRNA(Lys) + 18 tRNA(Met) + 56 tRNA(Phe) + 57 tRNA(Pro) + 121 tRNA(Ser) + 70 tRNA(Thr) + 10 tRNA(Trp) + 42 tRNA(Tyr) + 58 tRNA(Val) + YOR109W_peptide  (cytoplasm)

19015. r_YOR120W_peptide_translation
   1254 H2O + 627 ATP + 627 GTP + 20 Ala-tRNA(Ala) + 10 Arg-tRNA(Arg) + 19 Asn-tRNA(Asn) + 18 Asp-tRNA(Asp) + 2 Cys-tRNA(Cys) + 13 Gln-tRNA(Gln) + 19 Glu-tRNA(Glu) + 16 Gly-tRNA(Gly) + 9 His-tRNA(His) + 22 Ile-tRNA(Ile) + 30 Leu-tRNA(Leu) + 28 Lys-tRNA(Lys) + 4 Met-tRNA(Met) + 8 Phe-tRNA(Phe) + 19 Pro-tRNA(Pro) + 18 Ser-tRNA(Ser) + 19 Thr-tRNA(Thr) + 7 Trp-tRNA(Trp) + 8 Tyr-tRNA(Tyr) + 24 Val-tRNA(Val) => 1254 H+ + 1254 phosphate + 627 ADP + 627 GDP + 20 tRNA(Ala) + 10 tRNA(Arg) + 19 tRNA(Asn) + 18 tRNA(Asp) + 2 tRNA(Cys) + 13 tRNA(Gln) + 19 tRNA(Glu) + 16 tRNA(Gly) + 9 tRNA(His) + 22 tRNA(Ile) + 30 tRNA(Leu) + 28 tRNA(Lys) + 4 tRNA(Met) + 8 tRNA(Phe) + 19 tRNA(Pro) + 18 tRNA(Ser) + 19 tRNA(Thr) + 7 tRNA(Trp) + 8 tRNA(Tyr) + 24 tRNA(Val) + YOR120W_peptide  (cytoplasm)

19016. r_YOR125C_peptide_translation
   938 H2O + 469 ATP + 469 GTP + 24 Ala-tRNA(Ala) + 13 Arg-tRNA(Arg) + 8 Asn-tRNA(Asn) + 10 Asp-tRNA(Asp) + 3 Cys-tRNA(Cys) + 10 Gln-tRNA(Gln) + 15 Glu-tRNA(Glu) + 13 Gly-tRNA(Gly) + 12 His-tRNA(His) + 15 Ile-tRNA(Ile) + 21 Leu-tRNA(Leu) + 13 Lys-tRNA(Lys) + 5 Met-tRNA(Met) + 8 Phe-tRNA(Phe) + 10 Pro-tRNA(Pro) + 15 Ser-tRNA(Ser) + 16 Thr-tRNA(Thr) + 3 Trp-tRNA(Trp) + 7 Tyr-tRNA(Tyr) + 13 Val-tRNA(Val) => 938 H+ + 938 phosphate + 469 ADP + 469 GDP + 24 tRNA(Ala) + 13 tRNA(Arg) + 8 tRNA(Asn) + 10 tRNA(Asp) + 3 tRNA(Cys) + 10 tRNA(Gln) + 15 tRNA(Glu) + 13 tRNA(Gly) + 12 tRNA(His) + 15 tRNA(Ile) + 21 tRNA(Leu) + 13 tRNA(Lys) + 5 tRNA(Met) + 8 tRNA(Phe) + 10 tRNA(Pro) + 15 tRNA(Ser) + 16 tRNA(Thr) + 3 tRNA(Trp) + 7 tRNA(Tyr) + 13 tRNA(Val) + YOR125C_peptide  (cytoplasm)

19017. r_YOR126C_peptide_translation
   958 H2O + 479 ATP + 479 GTP + 17 Ala-tRNA(Ala) + 9 Arg-tRNA(Arg) + 11 Asn-tRNA(Asn) + 16 Asp-tRNA(Asp) + Cys-tRNA(Cys) + 10 Gln-tRNA(Gln) + 18 Glu-tRNA(Glu) + 16 Gly-tRNA(Gly) + 5 His-tRNA(His) + 18 Ile-tRNA(Ile) + 23 Leu-tRNA(Leu) + 19 Lys-tRNA(Lys) + 8 Met-tRNA(Met) + 14 Phe-tRNA(Phe) + 10 Pro-tRNA(Pro) + 12 Ser-tRNA(Ser) + 8 Thr-tRNA(Thr) + 4 Trp-tRNA(Trp) + 11 Tyr-tRNA(Tyr) + 9 Val-tRNA(Val) => 958 H+ + 958 phosphate + 479 ADP + 479 GDP + 17 tRNA(Ala) + 9 tRNA(Arg) + 11 tRNA(Asn) + 16 tRNA(Asp) + tRNA(Cys) + 10 tRNA(Gln) + 18 tRNA(Glu) + 16 tRNA(Gly) + 5 tRNA(His) + 18 tRNA(Ile) + 23 tRNA(Leu) + 19 tRNA(Lys) + 8 tRNA(Met) + 14 tRNA(Phe) + 10 tRNA(Pro) + 12 tRNA(Ser) + 8 tRNA(Thr) + 4 tRNA(Trp) + 11 tRNA(Tyr) + 9 tRNA(Val) + YOR126C_peptide  (cytoplasm)

19018. r_YOR128C_peptide_translation
   2290 H2O + 1145 ATP + 1145 GTP + 48 Ala-tRNA(Ala) + 22 Arg-tRNA(Arg) + 27 Asn-tRNA(Asn) + 25 Asp-tRNA(Asp) + 9 Cys-tRNA(Cys) + 15 Gln-tRNA(Gln) + 37 Glu-tRNA(Glu) + 36 Gly-tRNA(Gly) + 14 His-tRNA(His) + 44 Ile-tRNA(Ile) + 56 Leu-tRNA(Leu) + 39 Lys-tRNA(Lys) + 17 Met-tRNA(Met) + 15 Phe-tRNA(Phe) + 32 Pro-tRNA(Pro) + 39 Ser-tRNA(Ser) + 31 Thr-tRNA(Thr) + Trp-tRNA(Trp) + 16 Tyr-tRNA(Tyr) + 49 Val-tRNA(Val) => 2290 H+ + 2290 phosphate + 1145 ADP + 1145 GDP + 48 tRNA(Ala) + 22 tRNA(Arg) + 27 tRNA(Asn) + 25 tRNA(Asp) + 9 tRNA(Cys) + 15 tRNA(Gln) + 37 tRNA(Glu) + 36 tRNA(Gly) + 14 tRNA(His) + 44 tRNA(Ile) + 56 tRNA(Leu) + 39 tRNA(Lys) + 17 tRNA(Met) + 15 tRNA(Phe) + 32 tRNA(Pro) + 39 tRNA(Ser) + 31 tRNA(Thr) + tRNA(Trp) + 16 tRNA(Tyr) + 49 tRNA(Val) + YOR128C_peptide  (cytoplasm)

19019. r_YOR130C_peptide_translation
   1174 H2O + 587 ATP + 587 GTP + 27 Ala-tRNA(Ala) + 8 Arg-tRNA(Arg) + 10 Asn-tRNA(Asn) + 8 Asp-tRNA(Asp) + 6 Cys-tRNA(Cys) + 11 Gln-tRNA(Gln) + 14 Glu-tRNA(Glu) + 27 Gly-tRNA(Gly) + 4 His-tRNA(His) + 23 Ile-tRNA(Ile) + 28 Leu-tRNA(Leu) + 24 Lys-tRNA(Lys) + 3 Met-tRNA(Met) + 19 Phe-tRNA(Phe) + 9 Pro-tRNA(Pro) + 23 Ser-tRNA(Ser) + 19 Thr-tRNA(Thr) + 4 Trp-tRNA(Trp) + 5 Tyr-tRNA(Tyr) + 21 Val-tRNA(Val) => 1174 H+ + 1174 phosphate + 587 ADP + 587 GDP + 27 tRNA(Ala) + 8 tRNA(Arg) + 10 tRNA(Asn) + 8 tRNA(Asp) + 6 tRNA(Cys) + 11 tRNA(Gln) + 14 tRNA(Glu) + 27 tRNA(Gly) + 4 tRNA(His) + 23 tRNA(Ile) + 28 tRNA(Leu) + 24 tRNA(Lys) + 3 tRNA(Met) + 19 tRNA(Phe) + 9 tRNA(Pro) + 23 tRNA(Ser) + 19 tRNA(Thr) + 4 tRNA(Trp) + 5 tRNA(Tyr) + 21 tRNA(Val) + YOR130C_peptide  (cytoplasm)

19020. r_YOR136W_peptide_translation
   1482 H2O + 741 ATP + 741 GTP + 29 Ala-tRNA(Ala) + 18 Arg-tRNA(Arg) + 21 Asn-tRNA(Asn) + 15 Asp-tRNA(Asp) + 3 Cys-tRNA(Cys) + 7 Gln-tRNA(Gln) + 19 Glu-tRNA(Glu) + 28 Gly-tRNA(Gly) + 7 His-tRNA(His) + 29 Ile-tRNA(Ile) + 34 Leu-tRNA(Leu) + 20 Lys-tRNA(Lys) + 5 Met-tRNA(Met) + 13 Phe-tRNA(Phe) + 20 Pro-tRNA(Pro) + 33 Ser-tRNA(Ser) + 30 Thr-tRNA(Thr) + Trp-tRNA(Trp) + 9 Tyr-tRNA(Tyr) + 29 Val-tRNA(Val) => 1482 H+ + 1482 phosphate + 741 ADP + 741 GDP + 29 tRNA(Ala) + 18 tRNA(Arg) + 21 tRNA(Asn) + 15 tRNA(Asp) + 3 tRNA(Cys) + 7 tRNA(Gln) + 19 tRNA(Glu) + 28 tRNA(Gly) + 7 tRNA(His) + 29 tRNA(Ile) + 34 tRNA(Leu) + 20 tRNA(Lys) + 5 tRNA(Met) + 13 tRNA(Phe) + 20 tRNA(Pro) + 33 tRNA(Ser) + 30 tRNA(Thr) + tRNA(Trp) + 9 tRNA(Tyr) + 29 tRNA(Val) + YOR136W_peptide  (cytoplasm)

19021. r_YOR142W_peptide_translation
   1322 H2O + 661 ATP + 661 GTP + 32 Ala-tRNA(Ala) + 9 Arg-tRNA(Arg) + 6 Asn-tRNA(Asn) + 13 Asp-tRNA(Asp) + 3 Cys-tRNA(Cys) + 18 Gln-tRNA(Gln) + 19 Glu-tRNA(Glu) + 35 Gly-tRNA(Gly) + 6 His-tRNA(His) + 30 Ile-tRNA(Ile) + 22 Leu-tRNA(Leu) + 26 Lys-tRNA(Lys) + 9 Met-tRNA(Met) + 15 Phe-tRNA(Phe) + 18 Pro-tRNA(Pro) + 19 Ser-tRNA(Ser) + 24 Thr-tRNA(Thr) + 6 Tyr-tRNA(Tyr) + 20 Val-tRNA(Val) => 1322 H+ + 1322 phosphate + 661 ADP + 661 GDP + 32 tRNA(Ala) + 9 tRNA(Arg) + 6 tRNA(Asn) + 13 tRNA(Asp) + 3 tRNA(Cys) + 18 tRNA(Gln) + 19 tRNA(Glu) + 35 tRNA(Gly) + 6 tRNA(His) + 30 tRNA(Ile) + 22 tRNA(Leu) + 26 tRNA(Lys) + 9 tRNA(Met) + 15 tRNA(Phe) + 18 tRNA(Pro) + 19 tRNA(Ser) + 24 tRNA(Thr) + 6 tRNA(Tyr) + 20 tRNA(Val) + YOR142W_peptide  (cytoplasm)

19022. r_YOR143C_peptide_translation
   1282 H2O + 641 ATP + 641 GTP + 6 Ala-tRNA(Ala) + 12 Arg-tRNA(Arg) + 24 Asn-tRNA(Asn) + 23 Asp-tRNA(Asp) + 8 Cys-tRNA(Cys) + 7 Gln-tRNA(Gln) + 18 Glu-tRNA(Glu) + 16 Gly-tRNA(Gly) + 6 His-tRNA(His) + 32 Ile-tRNA(Ile) + 38 Leu-tRNA(Leu) + 25 Lys-tRNA(Lys) + 5 Met-tRNA(Met) + 13 Phe-tRNA(Phe) + 11 Pro-tRNA(Pro) + 20 Ser-tRNA(Ser) + 24 Thr-tRNA(Thr) + 3 Trp-tRNA(Trp) + 14 Tyr-tRNA(Tyr) + 15 Val-tRNA(Val) => 1282 H+ + 1282 phosphate + 641 ADP + 641 GDP + 6 tRNA(Ala) + 12 tRNA(Arg) + 24 tRNA(Asn) + 23 tRNA(Asp) + 8 tRNA(Cys) + 7 tRNA(Gln) + 18 tRNA(Glu) + 16 tRNA(Gly) + 6 tRNA(His) + 32 tRNA(Ile) + 38 tRNA(Leu) + 25 tRNA(Lys) + 5 tRNA(Met) + 13 tRNA(Phe) + 11 tRNA(Pro) + 20 tRNA(Ser) + 24 tRNA(Thr) + 3 tRNA(Trp) + 14 tRNA(Tyr) + 15 tRNA(Val) + YOR143C_peptide  (cytoplasm)

19023. r_YOR149C_peptide_translation
   2070 H2O + 1035 ATP + 1035 GTP + 13 Ala-tRNA(Ala) + 16 Arg-tRNA(Arg) + 30 Asn-tRNA(Asn) + 16 Asp-tRNA(Asp) + 6 Cys-tRNA(Cys) + 17 Gln-tRNA(Gln) + 16 Glu-tRNA(Glu) + 24 Gly-tRNA(Gly) + 16 His-tRNA(His) + 42 Ile-tRNA(Ile) + 82 Leu-tRNA(Leu) + 26 Lys-tRNA(Lys) + 16 Met-tRNA(Met) + 39 Phe-tRNA(Phe) + 24 Pro-tRNA(Pro) + 36 Ser-tRNA(Ser) + 34 Thr-tRNA(Thr) + 11 Trp-tRNA(Trp) + 23 Tyr-tRNA(Tyr) + 30 Val-tRNA(Val) => 2070 H+ + 2070 phosphate + 1035 ADP + 1035 GDP + 13 tRNA(Ala) + 16 tRNA(Arg) + 30 tRNA(Asn) + 16 tRNA(Asp) + 6 tRNA(Cys) + 17 tRNA(Gln) + 16 tRNA(Glu) + 24 tRNA(Gly) + 16 tRNA(His) + 42 tRNA(Ile) + 82 tRNA(Leu) + 26 tRNA(Lys) + 16 tRNA(Met) + 39 tRNA(Phe) + 24 tRNA(Pro) + 36 tRNA(Ser) + 34 tRNA(Thr) + 11 tRNA(Trp) + 23 tRNA(Tyr) + 30 tRNA(Val) + YOR149C_peptide  (cytoplasm)

19024. r_YOR155C_peptide_translation
   1806 H2O + 903 ATP + 903 GTP + 24 Ala-tRNA(Ala) + 31 Arg-tRNA(Arg) + 19 Asn-tRNA(Asn) + 33 Asp-tRNA(Asp) + 4 Cys-tRNA(Cys) + 21 Gln-tRNA(Gln) + 34 Glu-tRNA(Glu) + 28 Gly-tRNA(Gly) + 10 His-tRNA(His) + 29 Ile-tRNA(Ile) + 49 Leu-tRNA(Leu) + 21 Lys-tRNA(Lys) + 6 Met-tRNA(Met) + 21 Phe-tRNA(Phe) + 18 Pro-tRNA(Pro) + 34 Ser-tRNA(Ser) + 20 Thr-tRNA(Thr) + 6 Trp-tRNA(Trp) + 15 Tyr-tRNA(Tyr) + 28 Val-tRNA(Val) => 1806 H+ + 1806 phosphate + 903 ADP + 903 GDP + 24 tRNA(Ala) + 31 tRNA(Arg) + 19 tRNA(Asn) + 33 tRNA(Asp) + 4 tRNA(Cys) + 21 tRNA(Gln) + 34 tRNA(Glu) + 28 tRNA(Gly) + 10 tRNA(His) + 29 tRNA(Ile) + 49 tRNA(Leu) + 21 tRNA(Lys) + 6 tRNA(Met) + 21 tRNA(Phe) + 18 tRNA(Pro) + 34 tRNA(Ser) + 20 tRNA(Thr) + 6 tRNA(Trp) + 15 tRNA(Tyr) + 28 tRNA(Val) + YOR155C_peptide  (cytoplasm)

19025. r_YOR161C_peptide_translation
   2162 H2O + 1081 ATP + 1081 GTP + 47 Ala-tRNA(Ala) + 21 Arg-tRNA(Arg) + 27 Asn-tRNA(Asn) + 19 Asp-tRNA(Asp) + 12 Cys-tRNA(Cys) + 15 Gln-tRNA(Gln) + 12 Glu-tRNA(Glu) + 39 Gly-tRNA(Gly) + 10 His-tRNA(His) + 41 Ile-tRNA(Ile) + 46 Leu-tRNA(Leu) + 16 Lys-tRNA(Lys) + 18 Met-tRNA(Met) + 43 Phe-tRNA(Phe) + 25 Pro-tRNA(Pro) + 45 Ser-tRNA(Ser) + 25 Thr-tRNA(Thr) + 11 Trp-tRNA(Trp) + 30 Tyr-tRNA(Tyr) + 38 Val-tRNA(Val) => 2162 H+ + 2162 phosphate + 1081 ADP + 1081 GDP + 47 tRNA(Ala) + 21 tRNA(Arg) + 27 tRNA(Asn) + 19 tRNA(Asp) + 12 tRNA(Cys) + 15 tRNA(Gln) + 12 tRNA(Glu) + 39 tRNA(Gly) + 10 tRNA(His) + 41 tRNA(Ile) + 46 tRNA(Leu) + 16 tRNA(Lys) + 18 tRNA(Met) + 43 tRNA(Phe) + 25 tRNA(Pro) + 45 tRNA(Ser) + 25 tRNA(Thr) + 11 tRNA(Trp) + 30 tRNA(Tyr) + 38 tRNA(Val) + YOR161C_peptide  (cytoplasm)

19026. r_YOR163W_peptide_translation
   758 H2O + 379 ATP + 379 GTP + 13 Ala-tRNA(Ala) + 13 Arg-tRNA(Arg) + 9 Asn-tRNA(Asn) + 11 Asp-tRNA(Asp) + 4 Cys-tRNA(Cys) + 5 Gln-tRNA(Gln) + 20 Glu-tRNA(Glu) + 10 Gly-tRNA(Gly) + 6 His-tRNA(His) + 10 Ile-tRNA(Ile) + 12 Leu-tRNA(Leu) + 20 Lys-tRNA(Lys) + 4 Met-tRNA(Met) + 4 Phe-tRNA(Phe) + 11 Pro-tRNA(Pro) + 8 Ser-tRNA(Ser) + 11 Thr-tRNA(Thr) + 3 Trp-tRNA(Trp) + 5 Tyr-tRNA(Tyr) + 10 Val-tRNA(Val) => 758 H+ + 758 phosphate + 379 ADP + 379 GDP + 13 tRNA(Ala) + 13 tRNA(Arg) + 9 tRNA(Asn) + 11 tRNA(Asp) + 4 tRNA(Cys) + 5 tRNA(Gln) + 20 tRNA(Glu) + 10 tRNA(Gly) + 6 tRNA(His) + 10 tRNA(Ile) + 12 tRNA(Leu) + 20 tRNA(Lys) + 4 tRNA(Met) + 4 tRNA(Phe) + 11 tRNA(Pro) + 8 tRNA(Ser) + 11 tRNA(Thr) + 3 tRNA(Trp) + 5 tRNA(Tyr) + 10 tRNA(Val) + YOR163W_peptide  (cytoplasm)

19027. r_YOR168W_peptide_translation
   3242 H2O + 1621 ATP + 1621 GTP + 30 Ala-tRNA(Ala) + 45 Arg-tRNA(Arg) + 43 Asn-tRNA(Asn) + 47 Asp-tRNA(Asp) + 8 Cys-tRNA(Cys) + 22 Gln-tRNA(Gln) + 69 Glu-tRNA(Glu) + 44 Gly-tRNA(Gly) + 16 His-tRNA(His) + 42 Ile-tRNA(Ile) + 58 Leu-tRNA(Leu) + 78 Lys-tRNA(Lys) + 16 Met-tRNA(Met) + 36 Phe-tRNA(Phe) + 42 Pro-tRNA(Pro) + 58 Ser-tRNA(Ser) + 48 Thr-tRNA(Thr) + 10 Trp-tRNA(Trp) + 35 Tyr-tRNA(Tyr) + 63 Val-tRNA(Val) => 3242 H+ + 3242 phosphate + 1621 ADP + 1621 GDP + 30 tRNA(Ala) + 45 tRNA(Arg) + 43 tRNA(Asn) + 47 tRNA(Asp) + 8 tRNA(Cys) + 22 tRNA(Gln) + 69 tRNA(Glu) + 44 tRNA(Gly) + 16 tRNA(His) + 42 tRNA(Ile) + 58 tRNA(Leu) + 78 tRNA(Lys) + 16 tRNA(Met) + 36 tRNA(Phe) + 42 tRNA(Pro) + 58 tRNA(Ser) + 48 tRNA(Thr) + 10 tRNA(Trp) + 35 tRNA(Tyr) + 63 tRNA(Val) + YOR168W_peptide  (cytoplasm)

19028. r_YOR171C_peptide_translation
   2502 H2O + 1251 ATP + 1251 GTP + 28 Ala-tRNA(Ala) + 21 Arg-tRNA(Arg) + 43 Asn-tRNA(Asn) + 42 Asp-tRNA(Asp) + 12 Cys-tRNA(Cys) + 15 Gln-tRNA(Gln) + 38 Glu-tRNA(Glu) + 33 Gly-tRNA(Gly) + 12 His-tRNA(His) + 44 Ile-tRNA(Ile) + 61 Leu-tRNA(Leu) + 52 Lys-tRNA(Lys) + 14 Met-tRNA(Met) + 24 Phe-tRNA(Phe) + 37 Pro-tRNA(Pro) + 60 Ser-tRNA(Ser) + 34 Thr-tRNA(Thr) + 5 Trp-tRNA(Trp) + 17 Tyr-tRNA(Tyr) + 33 Val-tRNA(Val) => 2502 H+ + 2502 phosphate + 1251 ADP + 1251 GDP + 28 tRNA(Ala) + 21 tRNA(Arg) + 43 tRNA(Asn) + 42 tRNA(Asp) + 12 tRNA(Cys) + 15 tRNA(Gln) + 38 tRNA(Glu) + 33 tRNA(Gly) + 12 tRNA(His) + 44 tRNA(Ile) + 61 tRNA(Leu) + 52 tRNA(Lys) + 14 tRNA(Met) + 24 tRNA(Phe) + 37 tRNA(Pro) + 60 tRNA(Ser) + 34 tRNA(Thr) + 5 tRNA(Trp) + 17 tRNA(Tyr) + 33 tRNA(Val) + YOR171C_peptide  (cytoplasm)

19029. r_YOR175C_peptide_translation
   2482 H2O + 1241 ATP + 1241 GTP + 31 Ala-tRNA(Ala) + 33 Arg-tRNA(Arg) + 23 Asn-tRNA(Asn) + 23 Asp-tRNA(Asp) + 9 Cys-tRNA(Cys) + 15 Gln-tRNA(Gln) + 35 Glu-tRNA(Glu) + 38 Gly-tRNA(Gly) + 14 His-tRNA(His) + 42 Ile-tRNA(Ile) + 58 Leu-tRNA(Leu) + 54 Lys-tRNA(Lys) + 20 Met-tRNA(Met) + 50 Phe-tRNA(Phe) + 27 Pro-tRNA(Pro) + 44 Ser-tRNA(Ser) + 34 Thr-tRNA(Thr) + 14 Trp-tRNA(Trp) + 31 Tyr-tRNA(Tyr) + 25 Val-tRNA(Val) => 2482 H+ + 2482 phosphate + 1241 ADP + 1241 GDP + 31 tRNA(Ala) + 33 tRNA(Arg) + 23 tRNA(Asn) + 23 tRNA(Asp) + 9 tRNA(Cys) + 15 tRNA(Gln) + 35 tRNA(Glu) + 38 tRNA(Gly) + 14 tRNA(His) + 42 tRNA(Ile) + 58 tRNA(Leu) + 54 tRNA(Lys) + 20 tRNA(Met) + 50 tRNA(Phe) + 27 tRNA(Pro) + 44 tRNA(Ser) + 34 tRNA(Thr) + 14 tRNA(Trp) + 31 tRNA(Tyr) + 25 tRNA(Val) + YOR175C_peptide  (cytoplasm)

19030. r_YOR176W_peptide_translation
   1578 H2O + 789 ATP + 789 GTP + 25 Ala-tRNA(Ala) + 16 Arg-tRNA(Arg) + 16 Asn-tRNA(Asn) + 18 Asp-tRNA(Asp) + 3 Cys-tRNA(Cys) + 21 Gln-tRNA(Gln) + 23 Glu-tRNA(Glu) + 21 Gly-tRNA(Gly) + 7 His-tRNA(His) + 25 Ile-tRNA(Ile) + 33 Leu-tRNA(Leu) + 33 Lys-tRNA(Lys) + 10 Met-tRNA(Met) + 20 Phe-tRNA(Phe) + 22 Pro-tRNA(Pro) + 32 Ser-tRNA(Ser) + 25 Thr-tRNA(Thr) + 6 Trp-tRNA(Trp) + 16 Tyr-tRNA(Tyr) + 22 Val-tRNA(Val) => 1578 H+ + 1578 phosphate + 789 ADP + 789 GDP + 25 tRNA(Ala) + 16 tRNA(Arg) + 16 tRNA(Asn) + 18 tRNA(Asp) + 3 tRNA(Cys) + 21 tRNA(Gln) + 23 tRNA(Glu) + 21 tRNA(Gly) + 7 tRNA(His) + 25 tRNA(Ile) + 33 tRNA(Leu) + 33 tRNA(Lys) + 10 tRNA(Met) + 20 tRNA(Phe) + 22 tRNA(Pro) + 32 tRNA(Ser) + 25 tRNA(Thr) + 6 tRNA(Trp) + 16 tRNA(Tyr) + 22 tRNA(Val) + YOR176W_peptide  (cytoplasm)

19031. r_YOR180C_peptide_translation
   1090 H2O + 545 ATP + 545 GTP + 15 Ala-tRNA(Ala) + 4 Arg-tRNA(Arg) + 18 Asn-tRNA(Asn) + 9 Asp-tRNA(Asp) + 4 Cys-tRNA(Cys) + 10 Gln-tRNA(Gln) + 14 Glu-tRNA(Glu) + 16 Gly-tRNA(Gly) + 7 His-tRNA(His) + 18 Ile-tRNA(Ile) + 33 Leu-tRNA(Leu) + 23 Lys-tRNA(Lys) + 6 Met-tRNA(Met) + 19 Phe-tRNA(Phe) + 9 Pro-tRNA(Pro) + 25 Ser-tRNA(Ser) + 14 Thr-tRNA(Thr) + Trp-tRNA(Trp) + 6 Tyr-tRNA(Tyr) + 21 Val-tRNA(Val) => 1090 H+ + 1090 phosphate + 545 ADP + 545 GDP + 15 tRNA(Ala) + 4 tRNA(Arg) + 18 tRNA(Asn) + 9 tRNA(Asp) + 4 tRNA(Cys) + 10 tRNA(Gln) + 14 tRNA(Glu) + 16 tRNA(Gly) + 7 tRNA(His) + 18 tRNA(Ile) + 33 tRNA(Leu) + 23 tRNA(Lys) + 6 tRNA(Met) + 19 tRNA(Phe) + 9 tRNA(Pro) + 25 tRNA(Ser) + 14 tRNA(Thr) + tRNA(Trp) + 6 tRNA(Tyr) + 21 tRNA(Val) + YOR180C_peptide  (cytoplasm)

19032. r_YOR184W_peptide_translation
   1586 H2O + 793 ATP + 793 GTP + 35 Ala-tRNA(Ala) + 8 Arg-tRNA(Arg) + 22 Asn-tRNA(Asn) + 22 Asp-tRNA(Asp) + 3 Cys-tRNA(Cys) + 13 Gln-tRNA(Gln) + 27 Glu-tRNA(Glu) + 30 Gly-tRNA(Gly) + 12 His-tRNA(His) + 29 Ile-tRNA(Ile) + 35 Leu-tRNA(Leu) + 35 Lys-tRNA(Lys) + 6 Met-tRNA(Met) + 17 Phe-tRNA(Phe) + 17 Pro-tRNA(Pro) + 24 Ser-tRNA(Ser) + 16 Thr-tRNA(Thr) + 3 Trp-tRNA(Trp) + 13 Tyr-tRNA(Tyr) + 29 Val-tRNA(Val) => 1586 H+ + 1586 phosphate + 793 ADP + 793 GDP + 35 tRNA(Ala) + 8 tRNA(Arg) + 22 tRNA(Asn) + 22 tRNA(Asp) + 3 tRNA(Cys) + 13 tRNA(Gln) + 27 tRNA(Glu) + 30 tRNA(Gly) + 12 tRNA(His) + 29 tRNA(Ile) + 35 tRNA(Leu) + 35 tRNA(Lys) + 6 tRNA(Met) + 17 tRNA(Phe) + 17 tRNA(Pro) + 24 tRNA(Ser) + 16 tRNA(Thr) + 3 tRNA(Trp) + 13 tRNA(Tyr) + 29 tRNA(Val) + YOR184W_peptide  (cytoplasm)

19033. r_YOR190W_peptide_translation
   1786 H2O + 893 ATP + 893 GTP + 25 Ala-tRNA(Ala) + 16 Arg-tRNA(Arg) + 32 Asn-tRNA(Asn) + 28 Asp-tRNA(Asp) + 7 Cys-tRNA(Cys) + 15 Gln-tRNA(Gln) + 32 Glu-tRNA(Glu) + 25 Gly-tRNA(Gly) + 13 His-tRNA(His) + 33 Ile-tRNA(Ile) + 39 Leu-tRNA(Leu) + 31 Lys-tRNA(Lys) + 7 Met-tRNA(Met) + 20 Phe-tRNA(Phe) + 15 Pro-tRNA(Pro) + 24 Ser-tRNA(Ser) + 24 Thr-tRNA(Thr) + 14 Trp-tRNA(Trp) + 26 Tyr-tRNA(Tyr) + 20 Val-tRNA(Val) => 1786 H+ + 1786 phosphate + 893 ADP + 893 GDP + 25 tRNA(Ala) + 16 tRNA(Arg) + 32 tRNA(Asn) + 28 tRNA(Asp) + 7 tRNA(Cys) + 15 tRNA(Gln) + 32 tRNA(Glu) + 25 tRNA(Gly) + 13 tRNA(His) + 33 tRNA(Ile) + 39 tRNA(Leu) + 31 tRNA(Lys) + 7 tRNA(Met) + 20 tRNA(Phe) + 15 tRNA(Pro) + 24 tRNA(Ser) + 24 tRNA(Thr) + 14 tRNA(Trp) + 26 tRNA(Tyr) + 20 tRNA(Val) + YOR190W_peptide  (cytoplasm)

19034. r_YOR192C_peptide_translation
   2402 H2O + 1201 ATP + 1201 GTP + 41 Ala-tRNA(Ala) + 15 Arg-tRNA(Arg) + 27 Asn-tRNA(Asn) + 20 Asp-tRNA(Asp) + 16 Cys-tRNA(Cys) + 9 Gln-tRNA(Gln) + 22 Glu-tRNA(Glu) + 48 Gly-tRNA(Gly) + 11 His-tRNA(His) + 48 Ile-tRNA(Ile) + 46 Leu-tRNA(Leu) + 26 Lys-tRNA(Lys) + 19 Met-tRNA(Met) + 48 Phe-tRNA(Phe) + 19 Pro-tRNA(Pro) + 57 Ser-tRNA(Ser) + 41 Thr-tRNA(Thr) + 20 Trp-tRNA(Trp) + 30 Tyr-tRNA(Tyr) + 37 Val-tRNA(Val) => 2402 H+ + 2402 phosphate + 1201 ADP + 1201 GDP + 41 tRNA(Ala) + 15 tRNA(Arg) + 27 tRNA(Asn) + 20 tRNA(Asp) + 16 tRNA(Cys) + 9 tRNA(Gln) + 22 tRNA(Glu) + 48 tRNA(Gly) + 11 tRNA(His) + 48 tRNA(Ile) + 46 tRNA(Leu) + 26 tRNA(Lys) + 19 tRNA(Met) + 48 tRNA(Phe) + 19 tRNA(Pro) + 57 tRNA(Ser) + 41 tRNA(Thr) + 20 tRNA(Trp) + 30 tRNA(Tyr) + 37 tRNA(Val) + YOR192C_peptide  (cytoplasm)

19035. r_YOR196C_peptide_translation
   1662 H2O + 831 ATP + 831 GTP + 26 Ala-tRNA(Ala) + 33 Arg-tRNA(Arg) + 19 Asn-tRNA(Asn) + 22 Asp-tRNA(Asp) + 10 Cys-tRNA(Cys) + 9 Gln-tRNA(Gln) + 26 Glu-tRNA(Glu) + 30 Gly-tRNA(Gly) + 5 His-tRNA(His) + 16 Ile-tRNA(Ile) + 35 Leu-tRNA(Leu) + 36 Lys-tRNA(Lys) + 12 Met-tRNA(Met) + 10 Phe-tRNA(Phe) + 18 Pro-tRNA(Pro) + 26 Ser-tRNA(Ser) + 36 Thr-tRNA(Thr) + 5 Trp-tRNA(Trp) + 10 Tyr-tRNA(Tyr) + 31 Val-tRNA(Val) => 1662 H+ + 1662 phosphate + 831 ADP + 831 GDP + 26 tRNA(Ala) + 33 tRNA(Arg) + 19 tRNA(Asn) + 22 tRNA(Asp) + 10 tRNA(Cys) + 9 tRNA(Gln) + 26 tRNA(Glu) + 30 tRNA(Gly) + 5 tRNA(His) + 16 tRNA(Ile) + 35 tRNA(Leu) + 36 tRNA(Lys) + 12 tRNA(Met) + 10 tRNA(Phe) + 18 tRNA(Pro) + 26 tRNA(Ser) + 36 tRNA(Thr) + 5 tRNA(Trp) + 10 tRNA(Tyr) + 31 tRNA(Val) + YOR196C_peptide  (cytoplasm)

19036. r_YOR202W_peptide_translation
   886 H2O + 443 ATP + 443 GTP + 24 Ala-tRNA(Ala) + 10 Arg-tRNA(Arg) + 6 Asn-tRNA(Asn) + 11 Asp-tRNA(Asp) + 4 Cys-tRNA(Cys) + 7 Gln-tRNA(Gln) + 18 Glu-tRNA(Glu) + 17 Gly-tRNA(Gly) + 12 His-tRNA(His) + 16 Ile-tRNA(Ile) + 20 Leu-tRNA(Leu) + 12 Lys-tRNA(Lys) + 5 Met-tRNA(Met) + 8 Phe-tRNA(Phe) + 7 Pro-tRNA(Pro) + 15 Ser-tRNA(Ser) + 11 Thr-tRNA(Thr) + Trp-tRNA(Trp) + Tyr-tRNA(Tyr) + 16 Val-tRNA(Val) => 886 H+ + 886 phosphate + 443 ADP + 443 GDP + 24 tRNA(Ala) + 10 tRNA(Arg) + 6 tRNA(Asn) + 11 tRNA(Asp) + 4 tRNA(Cys) + 7 tRNA(Gln) + 18 tRNA(Glu) + 17 tRNA(Gly) + 12 tRNA(His) + 16 tRNA(Ile) + 20 tRNA(Leu) + 12 tRNA(Lys) + 5 tRNA(Met) + 8 tRNA(Phe) + 7 tRNA(Pro) + 15 tRNA(Ser) + 11 tRNA(Thr) + tRNA(Trp) + tRNA(Tyr) + 16 tRNA(Val) + YOR202W_peptide  (cytoplasm)

19037. r_YOR209C_peptide_translation
   1722 H2O + 861 ATP + 861 GTP + 25 Ala-tRNA(Ala) + 14 Arg-tRNA(Arg) + 26 Asn-tRNA(Asn) + 24 Asp-tRNA(Asp) + 2 Cys-tRNA(Cys) + 10 Gln-tRNA(Gln) + 32 Glu-tRNA(Glu) + 24 Gly-tRNA(Gly) + 11 His-tRNA(His) + 30 Ile-tRNA(Ile) + 36 Leu-tRNA(Leu) + 39 Lys-tRNA(Lys) + 10 Met-tRNA(Met) + 20 Phe-tRNA(Phe) + 16 Pro-tRNA(Pro) + 34 Ser-tRNA(Ser) + 27 Thr-tRNA(Thr) + 7 Trp-tRNA(Trp) + 22 Tyr-tRNA(Tyr) + 21 Val-tRNA(Val) => 1722 H+ + 1722 phosphate + 861 ADP + 861 GDP + 25 tRNA(Ala) + 14 tRNA(Arg) + 26 tRNA(Asn) + 24 tRNA(Asp) + 2 tRNA(Cys) + 10 tRNA(Gln) + 32 tRNA(Glu) + 24 tRNA(Gly) + 11 tRNA(His) + 30 tRNA(Ile) + 36 tRNA(Leu) + 39 tRNA(Lys) + 10 tRNA(Met) + 20 tRNA(Phe) + 16 tRNA(Pro) + 34 tRNA(Ser) + 27 tRNA(Thr) + 7 tRNA(Trp) + 22 tRNA(Tyr) + 21 tRNA(Val) + YOR209C_peptide  (cytoplasm)